A KEGG organism pathway
Organism: Acidovorax sp. JMULE5 (Prokaryotes > Bacteria > Betaproteobacteria > Acidovorax)
Derived from the reference map by orthology, which does not show that the pathway is active here.
Only part of this genome's gene assignments is listed here.

[Reactions]
* 1-Hydroxymethylnaphthalene => 1-Naphthaldehyde. 1-Hydroxymethylnaphthalene + NAD+ <=> 1-Naphthaldehyde + NADH + H+ (R06917, EC 1.1.1.1). Catalysed by S-(hydroxymethyl)glutathione dehydrogenase / alcohol dehydrogenase: EXV95_00065.
* (2-Naphthyl)methanol => 2-Naphthaldehyde. (2-Naphthyl)methanol + NAD+ <=> 2-Naphthaldehyde + NADH + H+ (R06927, EC 1.1.1.1). Catalysed by S-(hydroxymethyl)glutathione dehydrogenase / alcohol dehydrogenase: EXV95_00065.

The pathway described above: Naphthalene degradation - Acidovorax sp. JMULE5
KEGG pathway aciv00626
Class: Metabolism > Xenobiotics biodegradation and metabolism
